Pathway: Mismatch repair - Pseudomonas sp. ML2-2023-6
KEGG pathway psmz03430
Organism: Pseudomonas sp. ML2-2023-6 (Prokaryotes > Bacteria > other Gammaproteobacteria > Pseudomonas)
The steps and any description are KEGG's general ones. This genome's genes are matched to them by orthology.
Only part of this genome's gene assignments is listed here.
Class: Genetic Information Processing > Replication and repair

DNA mismatch repair (MMR) is a highly conserved biological pathway that plays a key role in maintaining genomic stability. MMR corrects DNA mismatches generated during DNA replication, thereby preventing mutations from becoming permanent in dividing cells. MMR also suppresses homologous recombination and was recently shown to play a role in DNA damage signaling. Defects in MMR are associated with genome-wide instability, predisposition to certain types of cancer including HNPCC, resistance to certain chemotherapeutic agents, and abnormalities in meiosis and sterility in mammalian systems. The Escherichia coli MMR pathway has been extensively studied and is well characterized. In E. coli, the mismatch-activated MutS-MutL-ATP complex licenses MutH to incise the nearest unmethylated GATC sequence. UvrD and an exonuclease generate a gap. This gap is filled by pol III and DNA ligase. The GATC sites are then methylated by Dam. Several human MMR proteins have been identified based on their homology to E. coli MMR proteins. These include human homologs of MutS and MutL. Although E. coli MutS and MutL proteins are homodimers, human MutS and MutL homologs are heterodimers. The role of hemimethylated dGATC sites as a signal for strand discrimination is not conserved from E. coli to human. Human MMR is presumed to be nick-directed in vivo, and is thought to discriminate daughter and template strands using a strand-specific nick.

## Genes
- sbcB (V6L79_20980): exodeoxyribonuclease I [K01141; EC 3.1.11.1]
- ligA (V6L79_11860): DNA ligase (NAD+) [K01972; EC 6.5.1.2]
- dnaE (V6L79_22335): DNA polymerase III subunit alpha [K02337; EC 2.7.7.7]
- dnaN (V6L79_03010): DNA polymerase III subunit beta [K02338; EC 2.7.7.7]
- holA (V6L79_06095): DNA polymerase III subunit delta [K02340; EC 2.7.7.7]
- dnaX (V6L79_11870): DNA polymerase III subunit gamma/tau [K02343; EC 2.7.7.7]
- mutS (V6L79_08620): DNA mismatch repair protein MutS [K03555]
- mutL (V6L79_00800): DNA mismatch repair protein MutL [K03572]
- xseA (V6L79_07940): exodeoxyribonuclease VII large subunit [K03601; EC 3.1.11.6]
- recJ (V6L79_22645): single-stranded-DNA-specific exonuclease [K07462; EC 3.1.-.-]
